292.416 (emmamglass/ProbioticsAndWomensHealth): Propanoate metabolism
Organism: Burkholderia cepacia
13 reactions and 26 genes.
The model file names no subsystems; reactions are grouped by the subsystem or pathway that their identifiers have in BiGG, VMH, KEGG or MetaCyc, so a group may be only a fragment of its pathway.
Gene identifiers with a prefix, such as achr:C2U31_11105, appear to be sequence matches in KEGG and can belong to other species.

1. ATP:propanoate phosphotransferase, EC 2.7.2.1, 2.7.2.15
   Propionate + ATP <=> Propionyl phosphate + ADP  (cytosol)
   Genes: achr:C2U31_11105 or bcep:APZ15_21855 or bstl:BBJ41_37065

2. PTAALT-RXN, EC 2.3.1.-, 2.3.1.222, 2.3.1.8
   Phosphate + Propionyl-CoA <=> CoA + Propionyl phosphate  (cytosol)
   Genes: bcep:APZ15_21860 or bcep:APZ15_18825 or bcep:APZ15_32665

3. ATP:propanoate adenyltransferase, EC 6.2.1.1, 6.2.1.17
   ATP + Propionate => Propionyladenylate + PPi  (cytosol)
   Genes: bcep:APZ15_16275 or lok:Loa_02491 or pcon:B0A89_14370 or bcep:APZ15_22245 or bcep:APZ15_33075 or bcep:APZ15_10295 or aoz:HUE56_26935 or bcep:APZ15_28140

4. Propionyladenylate:Coa Propionyltransferase, EC 6.2.1.1, 6.2.1.17
   CoA + Propionyladenylate <=> AMP + H+ + Propionyl-CoA  (cytosol)
   Genes: bcep:APZ15_16275 or lok:Loa_02491 or pcon:B0A89_14370 or bcep:APZ15_22245 or bcep:APZ15_33075 or bcep:APZ15_10295 or aoz:HUE56_26935 or bcep:APZ15_28140

5. Propanoyl-Coa:Oxaloacetate C-Propanoyltransferase, EC 2.3.3.5, 4.1.3.31
   H2O + Oxaloacetate + Propionyl-CoA => CoA + H+ + 2-Methylcitrate  (cytosol)
   Genes: bcep:APZ15_24020

6. 2-Hydroxybutane-1,2,3-tricarboxylate hydro-lyase, EC 4.2.1.79
   2-Methylcitrate <=> cis-2-Methylaconitate + H2O  (cytosol)
   Genes: bcep:APZ15_19640 or bcep:APZ15_35195

7. 2-Methylisocitrate Dehydratase, EC 4.2.1.99
   H2O + cis-2-Methylaconitate <=> Methylisocitrate  (cytosol)
   Genes: bcep:APZ15_29550

8. (2S,3R)-3-Hydroxybutane-1,2,3-tricarboxylate pyruvate-lyase, EC 4.1.3.30
   Methylisocitrate <=> Pyruvate + Succinate  (cytosol)
   Genes: ptu:PTUN_a2278 or bcep:APZ15_24025 or fal:FRAAL5022

9. Propanoate:CoA ligase (ADP-forming), EC 6.2.1.13
   Propionate + ATP + CoA <=> ADP + Phosphate + Propionyl-CoA  (cytosol)
   Genes: tag:Tagg_0726

10. 2-Hydroxybutyrate:NAD+ oxidoreductase, EC 1.1.1.27
   2-Hydroxybutyrate + NAD <=> NADH + H+ + 2-Oxobutyrate  (cytosol)
   Genes: bpar:BN117_4125

11. 1-Aminocyclopropane-1-Carboxylate Deaminase, EC 3.5.99.7, 4.1.99.4-
   1-Aminocyclopropane-1-carboxylate + H2O <=> NH3 + 2-Oxobutyrate  (cytosol)
   Genes: bcep:APZ15_26385

12. (S)-Methylmalonyl-Coa Carboxy-Lyase (Propanoyl-Coa-Forming), EC 4.1.1.41, 4.1.1.94, 7.2.4.3
   D-methylmalonyl-CoA + H+ => CO2 + Propionyl-CoA  (cytosol)
   Genes: bcep:APZ15_08365

13. Glycerone-Phosphate Phosphate-Lyase (Methylglyoxal-Forming), EC 4.2.3.3
   Glycerone-phosphate => Phosphate + 2-Oxopropanal  (cytosol)
   Genes: bcep:APZ15_16800